Alanine and aspartate metabolism in Bacteroides fragilis 638R
Subsystem of AGORA2 Bacteroides fragilis 638R, a genome-scale metabolic model of Bacteroides fragilis 638R, version 2.01. It holds 11 reactions and 18 genes.

- 2 D-alanine + ATP -> ADP + D-Alanyl-D-alanine + H+ + phosphate in the cytosol. D-alanine--D-alanine ligase (EC 6.3.2.4), encoded by 862962.26.peg.515. MetaNetX MNXR614.
- L-alanine + H2O + NAD+ -> H+ + NADH + Ammonium + Pyruvate in the cytosol. L-alanine dehydrogenase (EC 1.4.1.1), encoded by 817.1.4375.peg.
- L-alanine <-> D-alanine in the cytosol. Alanine Racemase (EC 5.1.1.1), encoded by 817.1.559.peg. Rhea 20252; KEGG R00401; MetaNetX MNXR95693.
- N(omega)-(L-Arginino)succinate <-> L-arginine + Fumarate in the cytosol. Argininosuccinate Lyase (EC 4.3.2.1), encoded by 862962.26.peg.4025 or 862962.26.peg.536. Rhea 24023; KEGG R01086; MetaNetX MNXR95948.
- L-aspartate + ATP + L-citrulline -> AMP + N(omega)-(L-Arginino)succinate + H+ + Diphosphate in the cytosol. Argininosuccinate Synthase (EC 6.3.4.5), encoded by 862962.26.peg.545. Rhea 10935; KEGG R01954; MetaNetX MNXR95949.
- L-aspartate + ATP + L-glutamine + H2O -> AMP + L-asparagine + L-glutamate + H+ + Diphosphate in the cytosol. Asparagine Synthase (Glutamine-Hydrolysing) (EC 6.3.5.4), encoded by 862962.26.peg.2731. Rhea 12231; KEGG R00578; MetaNetX MNXR96059.
- L-asparagine + H2O -> L-aspartate + Ammonium in the cytosol. L-Asparagine Amidohydrolase / Cyanoamino Acid Metabolism / Nitrogen Metabolism Ec:3.5.1.1 Ec:3.5.1.38, encoded by 862962.26.peg.2763 or 862962.26.peg.4254 or 862962.26.peg.622. MetaNetX MNXR81754.
- L-aspartate + ATP + Ammonium -> AMP + L-asparagine + H+ + Diphosphate in the cytosol. asparagine synthetase (EC 6.3.1.1), encoded by 862962.26.peg.3828. MetaNetX MNXR81756.
- L-aspartate + H+ <-> L-alanine + CO2 in the cytosol. L-aspartate 4-carboxy-lyase (L-alanine-forming) (EC 4.1.1.12), encoded by 817.1.4420.peg.
- L-aspartate -> Fumarate + Ammonium in the cytosol. L-aspartase (EC 4.3.1.1), encoded by 862962.26.peg.2984 or 862962.26.peg.588 or 862962.26.peg.623. Rhea 16604; KEGG R00490; MetaNetX MNXR96099.
- 2-Oxoglutarate + L-aspartate <-> L-glutamate + Oxaloacetate in the cytosol. Aspartate Transaminase (EC 2.6.1.1), encoded by 862962.26.peg.1611 or 862962.26.peg.4470 or 862962.26.peg.609. Rhea 21827; KEGG R00355; MetaNetX MNXR96079.